Gut microbiome atlas model msp_0733: Purine metabolism
Organism: Roseburia sp. CAG:471 (metagenomic species pangenome msp_0733)
64 reactions.
The model file names no subsystems; reactions are grouped by the subsystem or pathway that their identifiers have in BiGG, VMH, KEGG or MetaCyc, so a group may be only a fragment of its pathway.

reaction | equation | compartment | EC | gene rule | PMID
rxn00062: ATP phosphohydrolase (protein-secreting) | H2O + ATP -> ADP + Phosphate + H+ | cytosol | 3.6.1.3, 3.6.1.5, 3.6.1.8, 3.6.1.15, 3.6.3.1, 3.6.3.2, 3.6.3.3, 3.6.3.4, 3.6.3.5, 3.6.3.6, 3.6.3.7, 3.6.3.8, 3.6.3.9, 3.6.3.10, 3.6.3.11, 3.6.3.12, 3.6.3.14, 3.6.3.15, 3.6.3.16, 3.6.3.17, 3.6.3.18, 3.6.3.19, 3.6.3.20, 3.6.3.21, 3.6.3.22, 3.6.3.23, 3.6.3.24, 3.6.3.25, 3.6.3.26, 3.6.3.27, 3.6.3.28, 3.6.3.29, 3.6.3.30, 3.6.3.31, 3.6.3.32, 3.6.3.33, 3.6.3.34, 3.6.3.35, 3.6.3.36, 3.6.3.37, 3.6.3.38, 3.6.3.39, 3.6.3.40, 3.6.3.41, 3.6.3.42, 3.6.3.43, 3.6.3.44, 3.6.3.46, 3.6.3.47, 3.6.3.48, 3.6.3.49, 3.6.3.50, 3.6.3.51, 3.6.3.52, 3.6.3.53, 3.6.4.1, 3.6.4.2, 3.6.4.3, 3.6.4.4, 3.6.4.5, 3.6.4.6, 3.6.4.7, 3.6.4.8, 3.6.4.9, 3.6.4.10, 3.6.4.11, 3.6.1.- | - | -
rxn00063: ATP pyrophosphohydrolase | H2O + ATP -> PPi + AMP | cytosol | 3.6.1.8 | - | -
rxn00065: ATP pyrophosphate-lyase (cyclizing) | ATP -> PPi + cAMP | cytosol | 4.6.1.1 | - | -
rxn00097: ATP:AMP phosphotransferase | ATP + AMP <-> 2 ADP | cytosol | 2.7.4.3 | - | -
rxn00131: AMP phosphoribohydrolase | H2O + AMP <-> ribose-5-phosphate + Adenine | cytosol | 3.2.2.4 | - | -
rxn00139: AMP:pyrophosphate phosphoribosyltransferase | PRPP + Adenine -> PPi + AMP | cytosol | 2.4.2.7, 2.4.2.8 | - | -
rxn00927: Adenosine ribohydrolase | H2O + Adenosine <-> D-Ribose + Adenine | cytosol | 3.2.2.1, 3.2.2.7, 3.2.2.8 | - | -
rxn01226: Guanosine ribohydrolase | H2O + Guanosine <-> D-Ribose + Guanine | cytosol | 3.2.2.1, 3.2.2.8 | - | -
rxn01299: Inosine ribohydrolase | H2O + Inosine <-> D-Ribose + HYXN | cytosol | 3.2.2.1, 3.2.2.2, 3.2.2.8 | - | -
rxn01545: Xanthosine ribohydrolase | H2O + Xanthosine <-> D-Ribose + XAN | cytosol | 3.2.2.1, 3.2.2.8 | - | -
rxn01544: XMP:pyrophosphate phosphoribosyltransferase | PRPP + XAN -> PPi + XMP | cytosol | 2.4.2.22, 2.4.2.8 | - | -
rxn00834: IMP:NAD+ oxidoreductase | H2O + NAD + IMP <-> NADH + H+ + XMP | cytosol | 1.1.1.205 | - | -
rxn00916: Xanthosine-5'-phosphate:ammonia ligase (AMP-forming) | ATP + NH3 + XMP <-> PPi + AMP + H+ + GMP | cytosol | 6.3.4.1, 6.3.5.2 | - | -
rxn00239: ATP:(d)GMP phosphotransferase | ATP + GMP <-> ADP + GDP | cytosol | 2.7.4.8 | - | -
rxn00913: Guanosine 5'-monophosphate phosphohydrolase | H2O + GMP -> Phosphate + H+ + Guanosine | cytosol | 3.1.3.5, 3.1.3.5 | - | -
rxn01548: guanosine:orthophosphate ribosyltransferase | Phosphate + H+ + Guanosine <-> Guanine + Ribose 1-phosphate | cytosol | 2.4.2.1, 2.4.2.15 | - | -
rxn00915: GMP:pyrophosphate phosphoribosyltransferase | PRPP + Guanine -> PPi + GMP | cytosol | 2.4.2.7, 2.4.2.8, 2.4.2.22 | - | -
rxn01446: Deoxyguanosine:orthophosphate ribosyltransferase | Phosphate + H+ + Deoxyguanosine <-> Guanine + deoxyribose-1-phosphate | cytosol | 2.4.2.1, 2.4.2.4 | - | -
rxn01859: Deoxyadenosine:orthophosphate ribosyltransferase | Phosphate + H+ + Deoxyadenosine <-> Adenine + deoxyribose-1-phosphate | cytosol | 2.4.2.1, 2.4.2.4 | - | -
rxn01138: Adenosine:orthophosphate ribosyltransferase | Phosphate + H+ + Adenosine <-> Adenine + Ribose 1-phosphate | cytosol | 2.4.2.1 | - | -
rxn01358: inosine:orthophosphate ribosyltransferase | Phosphate + H+ + Inosine <-> HYXN + Ribose 1-phosphate | cytosol | 2.4.2.1, 2.4.2.15 | - | -
rxn00836: IMP:pyrophosphate phosphoribosyltransferase | PRPP + HYXN -> PPi + IMP | cytosol | 2.4.2.8 | - | -
rxn00831: Inosine 5'-monophosphate phosphohydrolase | H2O + IMP -> Phosphate + H+ + Inosine | cytosol | 3.1.3.5, 3.1.3.5 | - | -
rxn00832: IMP 1,2-hydrolase (decyclizing) | H2O + IMP <-> FAICAR | cytosol | 3.5.4.10 | - | -
rxn00838: IMP:L-aspartate ligase (GDP-forming) | GTP + L-Aspartate + IMP <-> Phosphate + GDP + 2 H+ + Adenylosuccinate | cytosol | 6.3.4.4 | - | -
rxn00800: N6-(1,2-Dicarboxyethyl)AMP AMP-lyase | Adenylosuccinate <-> AMP + Fumarate | cytosol | 4.3.2.2 | - | -
rxn03136: 1-(5'-Phosphoribosyl)-5-amino-4-(N-succinocarboxamide)-imidazole | SAICAR <-> Fumarate + AICAR | cytosol | 4.3.2.2 | - | -
rxn03137: 10-Formyltetrahydrofolate:5'-phosphoribosyl-5-amino-4- | 10-Formyltetrahydrofolate + AICAR -> Tetrahydrofolate + FAICAR | cytosol | 2.1.2.3 | - | -
rxn01985: Deoxyinosine:orthophosphate ribosyltransferase | Phosphate + H+ + Deoxyinosine <-> HYXN + deoxyribose-1-phosphate | cytosol | 2.4.2.1, 2.4.2.4 | - | -
rxn01649: Xanthosine:orthophosphate ribosyltransferase | Phosphate + H+ + Xanthosine <-> XAN + Ribose 1-phosphate | cytosol | 2.4.2.1 | - | -
rxn00917: Xanthosine-5'-phosphate:L-glutamine amido-ligase (AMP-forming) | H2O + ATP + L-Glutamine + XMP -> PPi + AMP + L-Glutamate + H+ + GMP | cytosol | 6.3.5.2 | - | -
rxn01961: Xanthosine 5'-phosphate phosphohydrolase | H2O + XMP -> Phosphate + H+ + Xanthosine | cytosol | 3.1.3.5, 3.1.3.5 | - | -
rxn00132: Adenosine 5'-monophosphate phosphohydrolase | H2O + AMP -> Phosphate + H+ + Adenosine | cytosol | 3.1.3.5, 3.1.3.5 | - | -
rxn01137: Adenosine aminohydrolase | H2O + H+ + Adenosine -> NH3 + Inosine | cytosol | 3.5.4.4 | - | -
rxn00133: P1,P4-Bis(5'-adenosyl) tetraphosphate nucleotidohydrolase | H2O + AppppA -> ATP + AMP | cytosol | 3.6.1.17 | - | -
rxn00301: Guanosine 5'-triphosphate pyrophosphohydrolase | H2O + GTP -> PPi + GMP | cytosol | 3.6.1.8, 3.6.1.19 | - | -
rxn00303: ATP:GTP 3'-pyrophosphotransferase | ATP + GTP -> AMP + Guanosine 5'-triphosphate,3'-diphosphate | cytosol | 2.7.6.5 | - | -
rxn02449: Guanosine 3'-diphosphate 5'-triphosphate 5'-phosphohydrolase | H2O + Guanosine 5'-triphosphate,3'-diphosphate -> Phosphate + H+ + Guanosine 3',5'-bis(diphosphate) | cytosol | 3.6.1.11, 3.6.1.40 | - | -
rxn00242: Guanosine-3',5'-bis(diphosphate) 3'-pyrophosphohydrolase | H2O + Guanosine 3',5'-bis(diphosphate) -> PPi + GDP | cytosol | 3.1.7.2 | - | -
rxn00304: GTP:pyruvate O2-phosphotransferase | GDP + Phosphoenolpyruvate -> Pyruvate + GTP | cytosol | 2.7.1.40 | - | -
rxn00307: GTP pyrophosphate-lyase (cyclizing) | GTP -> PPi + cGMP | cytosol | 4.6.1.1, 4.6.1.2 | - | -
rxn00359: 3'-Phosphoadenylylsulfate nucleotidohydrolase | H2O + 3-phosphoadenylylsulfate -> Adenosine 3-5-bisphosphate + Sulfate + H+ | cytosol | 3.6.1.9, 3.6.2.2 | - | -
rxn00514: Inosine 5'-triphosphate pyrophosphohydrolase | H2O + ITP -> PPi + IMP | cytosol | 3.6.1.8, 3.6.1.19 | - | -
rxn00562: (-)-Ureidoglycolate urea-lyase | Ureidoglycolate -> Glyoxalate + Urea | cytosol | 4.3.2.3 | - | -
rxn00775: ADPribose ribophosphohydrolase | H2O + ADPribose -> AMP + ribose-5-phosphate | cytosol | 3.6.1.13 | - | -
rxn00790: 5-Phosphoribosylamine:pyrophosphate phosphoribosyltransferase | H2O + L-Glutamine + PRPP -> PPi + L-Glutamate + 5-Phosphoribosylamine | cytosol | 2.4.2.14 | - | -
rxn02895: 5-Phospho-D-ribosylamine:glycine ligase (ADP-forming) | ATP + Glycine + 5-Phosphoribosylamine -> ADP + Phosphate + H+ + GAR | cytosol | 6.3.4.13 | - | -
rxn03004: 10-Formyltetrahydrofolate:5'-phosphoribosylglycinamide | 10-Formyltetrahydrofolate + GAR -> H+ + Tetrahydrofolate + N-Formyl-GAR | cytosol | 2.1.2.2 | - | -
rxn03084: 5'-Phosphoribosylformylglycinamide:L-glutamine amido-ligase | H2O + ATP + L-Glutamine + N-Formyl-GAR -> ADP + Phosphate + L-Glutamate + H+ + 5'-Phosphoribosylformylglycinamidine | cytosol | 6.3.5.3 | - | -
rxn02937: 2-(Formamido)-N1-(5-phosphoribosyl)acetamidine cyclo-ligase | ATP + 5'-Phosphoribosylformylglycinamidine <-> ADP + Phosphate + H+ + AIR | cytosol | 6.3.3.1 | - | -
rxn00918: P1,P4-Bis(5'-nucleosyl)-tetraphosphate nucleotidohydrolase | H2O + GppppG -> GTP + GMP | cytosol | 3.6.1.17 | - | -
rxn01858: Deoxyadenosine aminohydrolase | H2O + H+ + Deoxyadenosine -> NH3 + Deoxyinosine | cytosol | 3.5.4.4 | - | -
rxn02020: P1,P4-Bis(5'-nucleosyl)-tetraphosphate nucleotidohydrolase | H2O + XppppX -> XMP + XTP | cytosol | 3.6.1.17 | - | -
rxn01962: XTP pyrophosphohydrolase | H2O + XTP -> PPi + XMP | cytosol | 3.6.1.19 | - | -
rxn02518: 2'-Deoxyinosine-5'-triphosphate pyrophosphohydrolase | H2O + dITP -> PPi + dIMP | cytosol | 3.6.1.19 | - | -
rxn03039: 1-(5'-Phosphoribosyl)-5-amino-4-imidazolecarboxamide:pyrophosphate | PRPP + 5-Amino-4-imidazolecarboxyamide -> PPi + AICAR | cytosol | 2.4.2.7 | - | -
rxn03147: 1-(5-Phosphoribosyl)-5-amino-4-carboxyimidazole:L-aspartate ligase | ATP + L-Aspartate + 5'-Phosphoribosyl-4-carboxy-5-aminoimidazole -> ADP + Phosphate + 2 H+ + SAICAR | cytosol | 6.3.2.6 | - | -
rxn05233: Ribonucleotide reductase: GDP | GDP + trdrd -> H2O + dGDP + trdox | cytosol | 1.17.4.1 | - | -
rxn01354: dATP:pyruvate O2-phosphotransferase | Phosphoenolpyruvate + dGDP -> Pyruvate + dGTP | cytosol | 2.7.1.40 | - | -
rxn01351: 2'-Deoxyguanosine 5'-triphosphate pyrophosphohydrolase | H2O + dGTP -> PPi + dGMP | cytosol | 3.6.1.19 | - | -
rxn01445: 2'-Deoxyguanosine 5'-monophosphate phosphohydrolase | H2O + dGMP -> Phosphate + H+ + Deoxyguanosine | cytosol | 3.1.3.5, 3.1.3.5 | - | -
rxn01352: dGTP triphosphohydrolase | H+ + Deoxyguanosine + Triphosphate -> H2O + dGTP | cytosol | 3.1.5.1 | - | -
rxn01509: ATP:(d)GMP phosphotransferase | ATP + dGMP <-> ADP + dGDP | cytosol | 2.7.4.12, 2.7.4.8 | - | -
rxn05234: Ribonucleotide reductase: GTP | GTP + trdrd -> H2O + dGTP + trdox | cytosol | 1.17.4.2 | - | -